Cardiolipin Biosynthesis CL(11:0/14:0/i-16:0/a-21:0) (PW185918)

Organism: Homo sapiens
Category: Metabolic

Summary:
Cardiolipin (CL) is an important component of the inner mitochondrial membrane where it constitutes about 20% of the total lipid composition. It is essential for the optimal function of numerous enzymes that are involved in mitochondrial energy metabolism (Wikipedia). Cardiolipin biosynthesis occurs mainly in the mitochondria, but there also exists an alternative synthesis route for CDP-diacylglycerol that takes place in the endoplasmic reticulum. This second route may supplement this pathway. All membrane-localized enzymes are coloured dark green in the image. First, dihydroxyacetone phosphate (or glycerone phosphate) from glycolysis is used by the cytosolic enzyme glycerol-3-phosphate dehydrogenase [NAD(+)] to synthesize sn-glycerol 3-phosphate. Second, the mitochondrial outer membrane enzyme glycerol-3-phosphate acyltransferase esterifies an acyl-group to the sn-1 position of sn-glycerol 3-phosphate to form 1-acyl-sn-glycerol 3-phosphate (lysophosphatidic acid or LPA). Third, the enzyme 1-acyl-sn-glycerol-3-phosphate acyltransferase converts LPA into phosphatidic acid (PA or 1,2-diacyl-sn-glycerol 3-phosphate) by esterifying an acyl-group to the sn-2 position of the glycerol backbone. PA is then transferred to the inner mitochondrial membrane to continue cardiolipin synthesis. Fourth, magnesium-dependent phosphatidate cytidylyltransferase catalyzes the conversion of PA into CDP-diacylglycerol. Fifth, CDP-diacylglycerol--glycerol-3-phosphate 3-phosphatidyltransferase synthesizes phosphatidylglycerophosphate (PGP). Sixth, phosphatidylglycerophosphatase and protein-tyrosine phosphatase dephosphorylates PGP to form phosphatidylglycerol (PG). Last, cardiolipin synthase catalyzes the synthesis of cardiolipin by transferring a phosphatidyl group from a second CDP-diacylglycerol to PG. It requires a divalent metal cation cofactor.

Reactions among these elements:
1. Dihydroxyacetone phosphate + NADH => Glycerol 3-phosphate + NAD; enzyme: Glycerol-3-phosphate dehydrogenase [NAD(+)], cytoplasmic (GPD1)

Proteins:
Glycerol-3-phosphate dehydrogenase [NAD(+)], cytoplasmic (GPD1, P21695); 1-Acyl-sn-glycerol-3-phosphate acyltransferase epsilon (AGPAT5, Q9NUQ2); Phosphatidate cytidylyltransferase 2 (CDS2, O95674); CDP-diacylglycerol--glycerol-3-phosphate 3-phosphatidyltransferase, mitochondrial (PGS1, Q32NB8); Phosphatidylglycerophosphatase and protein-tyrosine phosphatase 1 (PTPMT1, Q8WUK0); Cardiolipin synthase (CRLS1, Q9UJA2); Glycerol-3-phosphate acyltransferase

Genes in the diagram:
GPAM

Metabolites:
CDP-DG(i-16:0/a-21:0); Coenzyme A; Cytidine monophosphate; Cytidine triphosphate; Dihydroxyacetone phosphate; Glycerol 3-phosphate; Hydrogen Ion; NAD; NADH; PG(16:0/16:0); Phosphate; Pyrophosphate; Tetradecanoyl-CoA ; Undecanoyl-CoA; Water

References:
PMID 16678169, PMID 21173190, PMID 22409430, PMID 16460752